KBase model GCF_000954135.1: Lysine degradation
Organism: Ralstonia mannitolilytica
3 reactions and 7 genes.
The model file names no subsystems; reactions are grouped by the subsystem or pathway that their identifiers have in BiGG, VMH, KEGG or MetaCyc, so a group may be only a fragment of its pathway.

- L-Lysine + H+ -> CO2 + Cadaverine in the cytosol. L-lysine carboxy-lyase (cadaverine-forming) (EC 4.1.1.18), encoded by TK49_RS15115.
- 2-Oxo-6-aminocaproate -> H2O + H+ + delta1-Piperideine-2-carboxylate in the cytosol. 6-Amino-2-oxohexanoate cyclation, no gene assigned.
- NADH + H+ + Crotonyl-CoA -> NAD + Butyryl-CoA in the cytosol. Butanoyl-CoA:(acceptor) 2,3-oxidoreductase (EC 1.3.1.44, 1.3.8.1), encoded by TK49_RS19415 and TK49_RS04410 and TK49_RS05785 and TK49_RS04385 and TK49_RS17270 and TK49_RS20295.